Cysteine and methionine metabolism in Burkholderia sp. CCGE1001
Subsystem of Path2Models BMID000000141256, a genome-scale metabolic model of Burkholderia sp. CCGE1001. It holds 36 reactions and 44 genes.
The model assigns no subsystems; reactions are grouped by the KEGG pathway of their KEGG reaction, so a group may be only a fragment of its pathway. Arrows are two-way because the pipeline did not curate directions.

- ATP + L-aspartate(1-) <=> 4-phosphonato-L-aspartic acid(2-) + ADP in the intracellular. ATP:L-aspartate 4-phosphotransferase (EC 2.7.2.4), encoded by BC1001_2220 or MetaCyc_GI28_4035_MONOMER or MetaCyc_GI28_2249_MONOMER.
- H(+) + 4-phosphonato-L-aspartic acid(2-) + NADPH <=> L-aspartate 4-semialdehyde + NADP(+) + phosphate in the intracellular. L-Aspartate-4-semialdehyde:NADP+ oxidoreductase (phosphorylating) (EC 1.2.1.11), encoded by BC1001_4900 or MetaCyc_GI28_4969_MONOMER.
- H(+) + NADH(2-) + L-aspartate 4-semialdehyde <=> L-homoserine zwitterion + NAD(+) in the intracellular. L-Homoserine:NAD+ oxidoreductase (EC 1.1.1.3), encoded by BC1001_1831.
- H(+) + L-aspartate 4-semialdehyde + NADPH <=> L-homoserine zwitterion + NADP(+) in the intracellular. L-homoserine:NADP+ oxidoreductase (EC 1.1.1.3), encoded by BC1001_1831 or MetaCyc_GI28_1850_MONOMER.
- CoA + O-acetyl-L-homoserine zwitterion <=> acetyl-CoA(4-) + L-homoserine zwitterion in the intracellular. Acetyl-CoA:L-homoserine O-acetyltransferase (EC 2.3.1.31), encoded by BC1001_0076 or MetaCyc_GI28_78_MONOMER.
- CoA + O-acetyl-L-serine zwitterion <=> acetyl-CoA(4-) + L-serine in the intracellular. acetyl-CoA:L-serine O-acetyltransferase (EC 2.3.1.30), encoded by BC1001_2229 or BC1001_4336 or MetaCyc_GI28_2258_MONOMER or MetaCyc_GI28_4404_MONOMER.
- 2-aminoacrylic acid + H2O <=> L-serine in the intracellular. L-Serine hydro-lyase (EC 4.3.1.17), encoded by BC1001_3500 or BC1001_5824.
- H2O + L-cystathionine dizwitterion <=> homocysteine zwitterion + L-serine in the intracellular. L-serine hydro-lyase (adding homocysteine; L-cystathionine-forming) (EC 4.2.1.22), encoded by MetaCyc_GI28_2665_MONOMER.
- L-methionine zwitterion + (6S)-5,6,7,8-tetrahydrofolate <=> homocysteine zwitterion + 5-methyltetrahydrofolate(2-) in the intracellular. 5-Methyltetrahydrofolate:L-homocysteine S-methyltransferase (EC 2.1.1.13, 2.1.1.14), encoded by BC1001_0204 or BC1001_0205 or MetaCyc_GI28_207_MONOMER.
- H2O + L-cystathionine dizwitterion <=> homocysteine zwitterion + NH4(+) + pyruvate in the intracellular. L-cystathionine L-homocysteine-lyase (deaminating; pyruvate-forming) (EC 4.4.1.8), encoded by BC1001_1739 or BC1001_2067 or MetaCyc_GI28_1757_MONOMER.
- S-adenosyl-L-homocysteine + H2O <=> homocysteine zwitterion + adenosine in the intracellular. S-Adenosyl-L-homocysteine hydrolase (EC 3.3.1.1), encoded by BC1001_3360 or MetaCyc_GI28_3427_MONOMER.
- O-acetyl-L-homoserine zwitterion + hydrogen sulfide <=> homocysteine zwitterion + acetate in the intracellular. O-acetyl-L-homoserine:hydrogen sulfide S-(3-amino-3-carboxypropyl)transferase (EC 2.5.1.49, 4.2.99.10, 4.2.99.8), encoded by BC1001_2427 or BC1001_4478 or MetaCyc_GI28_2461_MONOMER.
- acetate + L-cysteine zwitterion <=> O-acetyl-L-serine zwitterion + hydrogen sulfide in the intracellular. O3-acetyl-L-serine:hydrogen-sulfide 2-amino-2-carboxyethyltransferase (EC 2.5.1.47, 2.5.1.49, 2.5.1.65, 4.2.99.8), encoded by BC1001_2623 or MetaCyc_GI28_2665_MONOMER or MetaCyc_GI28_2461_MONOMER.
- H(+) + S-sulfo-L-cysteine + acetate <=> trioxidosulfanidosulfate(1-) + O-acetyl-L-serine zwitterion in the intracellular. O3-Acetyl-L-serine acetate-lyase (adding hydrogen sulfide) (EC 2.5.1.47, 2.5.1.48), encoded by BC1001_2623 or MetaCyc_GI28_2665_MONOMER or MetaCyc_GI28_2461_MONOMER.
- pyruvate + trioxidosulfanidosulfate(1-) <=> 3-mercaptopyruvate + HSO(3)(-) in the intracellular. 3-Mercaptopyruvate:cyanide sulfurtransferase (EC 2.8.1.2), encoded by BC1001_4950.
- H(+) + thioredoxin + trioxidosulfanidosulfate(1-) + O-acetyl-L-homoserine zwitterion <=> homocysteine zwitterion + thioredoxin disulfide + acetate + HSO(3)(-) in the intracellular. O-acetyl-L-homoserine acetate-lyase (L-homocysteine forming) (EC 2.5.1.49), encoded by BC1001_2427 or BC1001_4478.
- H(+) + S-adenosyl-L-homocysteine + L-methionine zwitterion <=> homocysteine zwitterion + S-adenosyl-L-methionine in the intracellular. S-Adenosyl-L-methionine:L-homocysteine S-methyltransferase (EC 2.1.1.-, 2.1.1.10), encoded by BC1001_0204 or BC1001_0205 or MetaCyc_GI28_208_MONOMER.
- H2O + ATP + L-methionine zwitterion <=> diphosphate(3-) + S-adenosyl-L-methionine + phosphate in the intracellular. ATP:L-methionine S-adenosyltransferase (EC 2.5.1.6), encoded by BC1001_0093 or MetaCyc_GI28_95_MONOMER.
- H(+) + a DNA 5-methylcytosine + S-adenosyl-L-homocysteine <=> DNA-Cytosines + S-adenosyl-L-methionine in the intracellular. S-Adenosyl-L-methionine:DNA (cytosine-5-)-methyltransferase (EC 2.1.1.37), encoded by BC1001_0903 or MetaCyc_GI28_910_MONOMER.
- H(+) + S-adenosyl-L-methionine <=> CO(2) + S-adenosylmethioninaminium in the intracellular. S-adenosyl-L-methionine carboxy-lyase [(5-deoxy-5-adenosyl)(3-aminopropyl)methylsulfonium-forming] (EC 4.1.1.50), no gene assigned.
- H(+) + spermidine(3+) + 5'-S-methyl-5'-thioadenosine <=> putrescine + S-adenosylmethioninaminium in the intracellular. S-adenosylmethioninamine:putrescine 3-aminopropyltransferase (EC 2.5.1.16), encoded by BC1001_3035.
- H(+) + 5'-S-methyl-5'-thioadenosine + spermine(4+) <=> spermidine(3+) + S-adenosylmethioninaminium in the intracellular. S-adenosylmethioninamine:spermidine 3-aminopropyltransferase (EC 2.5.1.16, 2.5.1.22), encoded by BC1001_3035 or MetaCyc_GI28_3086_MONOMER.
- homocysteine zwitterion + betaine <=> N,N-dimethylglycine zwitterion + L-methionine zwitterion in the intracellular. Trimethylaminoacetate:L-homosysteine S-methyltransferase (EC 2.1.1.5), encoded by BC1001_0204 or BC1001_0205.
- 4-methylthio-2-oxobutanoate + L-glutamate <=> 2-oxoglutarate + L-methionine zwitterion in the intracellular. R07396 (EC 2.6.1.2, 2.6.1.42, 2.6.1.5, 2.6.1.57, 2.6.1.6, 2.6.1.73), encoded by BC1001_1137 or BC1001_3702.
- 2-oxoglutarate + L-cysteate(1-) <=> 3-sulfonatopyruvate(2-) + L-glutamate in the intracellular. L-cysteate:2-oxoglutarate aminotransferase (EC 2.6.1.1), encoded by MetaCyc_GI28_3770_MONOMER.
- H2O + dioxygen + L-methionine zwitterion <=> NH4(+) + hydrogen peroxide + 4-methylthio-2-oxobutanoate in the intracellular. L-Methionine:oxygen oxidoreductase (deaminating) (EC 1.4.3.2), encoded by BC1001_1137 or BC1001_3702.
- H2O + L-cystine zwitterion <=> NH4(+) + pyruvate + 3-disulfanyl-L-alanine zwitterion in the intracellular. L-Cystine L-Cysteine-lyase (deaminating) (EC 4.4.1.1, 4.4.1.8), encoded by BC1001_1739 or BC1001_2067.
- H2O + L-cysteine zwitterion <=> H(+) + NH4(+) + pyruvate + hydrogen sulfide in the intracellular. L-Cysteine hydrogen-sulfide-lyase (deaminating; pyruvate-forming) (EC 4.1.99.1, 4.4.1.1, 4.4.1.8), encoded by BC1001_1739 or BC1001_2067.
- H2O + L-cystathionine dizwitterion <=> NH4(+) + 2-oxobutanoate + L-cysteine zwitterion in the intracellular. L-cystathionine cysteine-lyase (deaminating; 2-oxobutanoate-forming) (EC 4.4.1.1), encoded by MetaCyc_GI28_2665_MONOMER.
- H(+) + succinate(2-) + L-cystathionine dizwitterion <=> L-cysteine zwitterion + O-succinyl-L-homoserinate(1-) in the intracellular. O-Succinyl-L-homoserine succinate-lyase (adding cysteine) (EC 2.5.1.48, 4.2.99.9), encoded by MetaCyc_GI28_1757_MONOMER.
- H(+) + 3-sulfino-L-alanine <=> dioxygen + L-cysteine zwitterion in the intracellular. L-Cysteine:oxygen oxidoreductase (EC 1.13.11.20), encoded by MetaCyc_GI28_1288_MONOMER or MetaCyc_GI28_1372_MONOMER.
- homocysteine zwitterion + 5-methyltetrahydropteroyltri-L-glutamate(4-) <=> tetrahydropteroyltri-L-glutamate(4-) + L-methionine zwitterion in the intracellular. 5-Methyltetrahydropteroyltri-L-glutamate:L-homocysteine S-methyltransferase (EC 2.1.1.14), encoded by BC1001_0204 or BC1001_0205.
- homocysteine zwitterion + (S)-4,5-dihydroxypentane-2,3-dione <=> S-(5-deoxy-D-ribos-5-yl)-L-homocysteine zwitterion in the intracellular. S-(5-deoxy-D-ribos-5-yl)-L-homocysteine homocysteine-lyase [(4S)-4,5-dihydroxypentan-2,3-dione-forming] (EC 4.4.1.21), no gene assigned.
- adenine + S-(5-deoxy-D-ribos-5-yl)-L-homocysteine zwitterion <=> S-adenosyl-L-homocysteine + H2O in the intracellular. S-Adenosyl-L-homocysteine homocysteinylribohydrolase (EC 3.2.2.9), encoded by BC1001_2444 or MetaCyc_GI28_2478_MONOMER.
- adenine + 5-S-methyl-5-thio-alpha-D-ribofuranose <=> 5'-S-methyl-5'-thioadenosine + H2O in the intracellular. Methylthioadenosine methylthioribohydrolase (EC 3.2.2.16, 3.2.2.9), encoded by BC1001_2444.
- H(+) + 3-sulfino-L-alanine <=> L-alanine zwitterion + sulfur dioxide in the intracellular. 3-Sulfino-L-alanine 4-carboxy-lyase (EC 4.1.1.12), encoded by BC1001_0495.

Genes: BC1001_2220, MetaCyc_GI28_4035_MONOMER, MetaCyc_GI28_2249_MONOMER, BC1001_4900, MetaCyc_GI28_4969_MONOMER, BC1001_1831, MetaCyc_GI28_1850_MONOMER, BC1001_1137, BC1001_3702, BC1001_2444, BC1001_3035, BC1001_0204, BC1001_0205, MetaCyc_GI28_207_MONOMER, BC1001_1739, BC1001_2067, MetaCyc_GI28_1757_MONOMER, BC1001_0093, MetaCyc_GI28_95_MONOMER, BC1001_3360, MetaCyc_GI28_3427_MONOMER, BC1001_0903, MetaCyc_GI28_910_MONOMER, MetaCyc_GI28_2478_MONOMER, BC1001_2623, MetaCyc_GI28_2665_MONOMER, MetaCyc_GI28_2461_MONOMER, BC1001_2229, BC1001_4336, MetaCyc_GI28_2258_MONOMER, MetaCyc_GI28_4404_MONOMER, BC1001_3500, BC1001_5824, BC1001_4950, BC1001_0076, MetaCyc_GI28_78_MONOMER, BC1001_2427, BC1001_4478, BC1001_0495, MetaCyc_GI28_3086_MONOMER, MetaCyc_GI28_208_MONOMER, MetaCyc_GI28_3770_MONOMER, MetaCyc_GI28_1288_MONOMER, MetaCyc_GI28_1372_MONOMER